One subsystem of AGORA2 Staphylococcus aureus M0350, a genome-scale metabolic model of Staphylococcus aureus M0350, version 2.01: 9 reactions and 8 genes.

1. acetyl-CoA C-acyltransferase (butanoyl-CoA) (r), EC 2.3.1.16
   Acetyl-CoA + Butanoyl-CoA ⇌ 3-Oxohexanoyl-CoA + CoA  (cytosol)
   Genes: (UGU_RS09715 or UGU_RS08665 or UGU_RS08065) or (UGU_RS08665 or UGU_RS09715)
   MetaNetX MNXR343

2. acetyl-CoA C-acyltransferase (hexanoyl-CoA) (r), EC 2.3.1.16
   Acetyl-CoA + Hexanoyl-CoA (n-C6:0CoA) ⇌ 3-Oxooctanoyl-CoA + CoA  (cytosol)
   Genes: UGU_RS08065 or UGU_RS08665 or UGU_RS09715
   MetaNetX MNXR344

3. acetyl-CoA C-acyltransferase (octanoyl-CoA) (r), EC 2.3.1.16
   Acetyl-CoA + Octanoyl-CoA (n-C8:0CoA) ⇌ 3-Oxodecanoyl-CoA + CoA  (cytosol)
   Genes: UGU_RS09715 or UGU_RS08665 or UGU_RS08065
   MetaNetX MNXR345

4. acetyl-CoA C-acyltransferase (decanoyl-CoA) (r), EC 2.3.1.16
   Acetyl-CoA + Decanoyl-CoA (n-C10:0CoA) ⇌ 3-Oxododecanoyl-CoA + CoA  (cytosol)
   Genes: UGU_RS08065 or UGU_RS09715 or UGU_RS08665
   MetaNetX MNXR346

5. acetyl-CoA C-acyltransferase (dodecanoyl-CoA) (r), EC 2.3.1.16
   Acetyl-CoA + Dodecanoyl-CoA (n-C12:0CoA) ⇌ 3-Oxotetradecanoyl-CoA + CoA  (cytosol)
   Genes: UGU_RS09715 or UGU_RS08665 or UGU_RS08065
   MetaNetX MNXR347

6. acetyl-CoA C-acyltransferase (tetradecanoyl-CoA) (r), EC 2.3.1.16
   Acetyl-CoA + Tetradecanoyl-CoA (n-C14:0CoA) ⇌ 3-oxopalmitoyl-CoA(4-) + CoA  (cytosol)
   Genes: UGU_RS08665 or UGU_RS09715 or UGU_RS08065
   MetaNetX MNXR348

7. Acetyl Coenzyme A Carboxylase, EC 6.4.1.2
   Acetyl-CoA + ATP + Bicarbonate → ADP + H+ + Malonyl-CoA + phosphate  (cytosol)
   Genes: UGU_RS14980 or UGU_RS14985
   Rhea 11311; KEGG R00742; MetaNetX MNXR95219

8. Malonyl Coenzyme A-Acp Transacylase, EC 2.3.1.85
   acyl carrier protein + Malonyl-CoA ⇌ CoA + Malonyl-[acyl-carrier protein]  (cytosol)
   Genes: UGU_RS12815
   MetaNetX MNXR35619

9. Acetyl Coenzyme A Acp Transacylase, EC 2.3.1.38
   acyl carrier protein + Acetyl-CoA ⇌ Acetyl-ACP + CoA  (cytosol)
   Genes: UGU_RS11605 and UGU_RS11610
   MetaNetX MNXR35617

Subsystem: Fatty acid oxidation